Path2Models BMID000000140433: Glycerolipid metabolism
Organism: Brachyspira pilosicoli (strain ATCC BAA-1826 / 95/1000)
12 reactions and 16 genes.
The model assigns no subsystems; reactions are grouped by the KEGG pathway of their KEGG reaction, so a group may be only a fragment of its pathway. Arrows are two-way because the pipeline did not curate directions.

reaction | equation | compartment | EC | gene rule | PMID
ATP:(R)-glycerate 3-phosphotransferase | H(+) + 3-phospho-D-glycerate + ADP <=> D-glycerate + ATP | intracellular | 2.7.1.31 | BP951000_RS03105 or MetaCyc_GHZ5_631_MONOMER | -
D-Glyceraldehyde:NAD+ oxidoreductase | H2O + D-glyceraldehyde + NAD(+) <=> 2 H(+) + NADH(2-) + D-glycerate | intracellular | 1.2.1.3 | BP951000_RS10930 | -
glycerol:NAD+ 2-oxidoreductase | H(+) + NADH(2-) + glycerone <=> NAD(+) + alditol | intracellular | 1.1.1.1, 1.1.1.14, 1.1.1.287, 1.1.1.6, 1.1.99.22 | BP951000_RS11035 or MetaCyc_GHZ5_2231_MONOMER | -
ATP:glycerol 3-phosphotransferase | H(+) + sn-glycerol 3-phosphate(2-) + ADP <=> ATP + alditol | intracellular | 2.7.1.30 | glpK or MetaCyc_GHZ5_799_MONOMER | -
glycerol:NADP+ 2-oxidoreductase (glycerone-forming) | H(+) + glycerone + NADPH <=> NADP(+) + alditol | intracellular | 1.1.1.-, 1.1.1.156 | BP951000_RS11035 | -
sn-glycerol-3-phosphate phosphohydrolase | H2O + sn-glycerol 3-phosphate(2-) <=> alditol + phosphate | intracellular | 3.1.3.21 | glpK | -
UDPglucose:1,2-diacylglycerol 3-D-glucosyltransferase | H(+) + UDP + 3-D-Glucosyl-1,2-diacylglycerol <=> UDP-D-glucose(2-) + 1,2-diacyl-sn-glycerol | intracellular | 2.4.1.157 | BP951000_RS04590 | -
UDPgalactose:1,2-diacylglycerol 3-beta-D-galactosyltransferase | H(+) + UDP + 1,2-diacyl-3-beta-D-galactosyl-sn-glycerol <=> 1,2-diacyl-sn-glycerol + UDP-alpha-D-galactose | intracellular | 2.4.1.46 | MetaCyc_GHZ5_938_MONOMER | -
acyl-CoA:1-acyl-sn-glycerol-3-phosphate 2-O-acyltransferase | a 1,2-diacylglycerol-3-phosphate + CoA <=> 1-acyl-sn-glycerol 3-phosphate + acyl-CoA | intracellular | 2.3.1.51 | BP951000_RS10160 or MetaCyc_GHZ5_2052_MONOMER | -
acyl-CoA:sn-glycerol-3-phosphate 1-O-acyltransferase | CoA + 1-acyl-sn-glycerol 3-phosphate <=> acyl-CoA + sn-glycerol 3-phosphate(2-) | intracellular | 2.3.1.15 | plsX or plsY or MetaCyc_GHZ5_1945_MONOMER | -
Digalactosyl-diacylglycerol galactohydrolase | 3-[alpha-D-galactosyl-(1->6)-beta-D-galactosyl]-1,2-diacyl-sn-glycerol + H2O <=> D-galactopyranose + 1,2-diacyl-3-beta-D-galactosyl-sn-glycerol | intracellular | 3.2.1.22 | BP951000_RS01230 or BP951000_RS01345 | -
ATP:glycerone phosphotransferase | H(+) + ADP + glycerone phosphate <=> ATP + glycerone | intracellular | 2.7.1.29 | - | -

Genes: BP951000_RS03105, MetaCyc_GHZ5_631_MONOMER, BP951000_RS04590, BP951000_RS10160, MetaCyc_GHZ5_2052_MONOMER, plsX, plsY, MetaCyc_GHZ5_1945_MONOMER, glpK, MetaCyc_GHZ5_799_MONOMER, BP951000_RS11035, MetaCyc_GHZ5_2231_MONOMER, BP951000_RS10930, BP951000_RS01230, BP951000_RS01345, MetaCyc_GHZ5_938_MONOMER